Path2Models BMID000000142721: Fatty acid elongation
Organism: Burkholderia pseudomallei 1026b
14 reactions and 14 genes.
The model assigns no subsystems; reactions are grouped by the KEGG pathway of their KEGG reaction, so a group may be only a fragment of its pathway. Arrows are two-way because the pipeline did not curate directions.

- CoA + 3-oxohexanoyl-CoA ⇌ acetyl-CoA(4-) + butanoyl-CoA in the intracellular. butanoyl-CoA:acetyl-CoA C-butanoyltransferase (EC 2.3.1.155, 2.3.1.16, 2.3.1.9), encoded by BP1026B_I0064 or BP1026B_I1361 or BP1026B_I1470 or BP1026B_I1476 or BP1026B_I3135. KEGG R01177.
- H(+) + NADH(2-) + 3-oxohexanoyl-CoA ⇌ (S)-3-hydroxyhexanoyl-CoA + NAD(+) in the intracellular. (S)-hydroxyhexanoyl-CoA:NAD+ oxidoreductase (EC 1.1.1.211, 1.1.1.35), encoded by BP1026B_I0065 or BP1026B_I1359 or BP1026B_I2876. KEGG R04748.
- H2O + trans-hex-2-enoyl-CoA ⇌ (S)-3-hydroxyhexanoyl-CoA in the intracellular. (S)-Hydroxyhexanoyl-CoA hydro-lyase (EC 4.2.1.-, 4.2.1.17, 4.2.1.74), encoded by BP1026B_I0065 or BP1026B_I0261 or BP1026B_I3115. KEGG R04749.
- H(+) + NADH(2-) + 3-oxooctanoyl-CoA ⇌ (S)-3-hydroxyoctanoyl-CoA + NAD(+) in the intracellular. (S)-hydroxyoctanoyl-CoA:NAD+ oxidoreductase (EC 1.1.1.211, 1.1.1.35), encoded by BP1026B_I0065 or BP1026B_I1359 or BP1026B_I2876. KEGG R04745.
- H2O + trans-oct-2-enoyl-CoA ⇌ (S)-3-hydroxyoctanoyl-CoA in the intracellular. (S)-Hydroxyoctanoyl-CoA hydro-lyase (EC 4.2.1.17, 4.2.1.74), encoded by BP1026B_I0065 or BP1026B_I0261 or BP1026B_I3115. KEGG R04746.
- H(+) + NADH(2-) + 3-oxodecanoyl-CoA ⇌ (S)-3-hydroxydecanoyl-CoA + NAD(+) in the intracellular. (S)-hydroxydecanoyl-CoA:NAD+ oxidoreductase (EC 1.1.1.211, 1.1.1.35), encoded by BP1026B_I0065 or BP1026B_I1359 or BP1026B_I2876. KEGG R04743.
- H2O + trans-dec-2-enoyl-CoA ⇌ (S)-3-hydroxydecanoyl-CoA in the intracellular. (S)-Hydroxydecanoyl-CoA hydro-lyase (EC 4.2.1.17, 4.2.1.74), encoded by BP1026B_I0065 or BP1026B_I0261 or BP1026B_I3115. KEGG R04744.
- H(+) + NADH(2-) + 3-oxolauroyl-CoA ⇌ (S)-3-hydroxylauroyl-CoA + NAD(+) in the intracellular. (S)-3-hydroxydodecanoyl-CoA:NAD+ oxidoreductase (EC 1.1.1.211, 1.1.1.35), encoded by BP1026B_I0065 or BP1026B_I1359 or BP1026B_I2876. KEGG R04741.
- H2O + trans-dodec-2-enoyl-CoA(4-) ⇌ (S)-3-hydroxylauroyl-CoA in the intracellular. (S)-3-Hydroxydodecanoyl-CoA hydro-lyase (EC 4.2.1.17, 4.2.1.74), encoded by BP1026B_I0065 or BP1026B_I0261 or BP1026B_I3115. KEGG R04170.
- H(+) + NADH(2-) + 3-oxotetradecanoyl-CoA ⇌ (S)-3-hydroxytetradecanoyl-CoA + NAD(+) in the intracellular. (S)-3-Hydroxytetradecanoyl-CoA:NAD+ oxidoreductase (EC 1.1.1.211, 1.1.1.35), encoded by BP1026B_I0065 or BP1026B_I1359 or BP1026B_I2876. KEGG R04739.
- H2O + trans-tetradec-2-enoyl-CoA ⇌ (S)-3-hydroxytetradecanoyl-CoA in the intracellular. (S)-3-Hydroxytetradecanoyl-CoA hydro-lyase (EC 4.2.1.17, 4.2.1.74), encoded by BP1026B_I0065 or BP1026B_I0261 or BP1026B_I3115. KEGG R04740.
- H(+) + NADH(2-) + 3-oxopalmitoyl-CoA(4-) ⇌ NAD(+) + (S)-3-hydroxypalmitoyl-CoA in the intracellular. (S)-3-Hydroxyhexadecanoyl-CoA:NAD+ oxidoreductase (EC 1.1.1.211, 1.1.1.35), encoded by BP1026B_I0065 or BP1026B_I1359 or BP1026B_I2876. KEGG R04737.
- H2O + (E)-hexadec-2-enoyl-CoA ⇌ (S)-3-hydroxypalmitoyl-CoA in the intracellular. (S)-3-Hydroxyhexadecanoyl-CoA hydro-lyase (EC 4.2.1.17, 4.2.1.74), encoded by BP1026B_I0065 or BP1026B_I0261 or BP1026B_I3115. KEGG R04738.
- H2O + palmitoyl-CoA ⇌ H(+) + palmitate + CoA in the intracellular. Palmitoyl-CoA hydrolase (EC 3.1.2.2, 3.1.2.22), encoded by BP1026B_I2871 or BP1026B_I1346 or BP1026B_I0270 or BP1026B_I1846. KEGG R01274.

Genes: BP1026B_I0064, BP1026B_I1361, BP1026B_I1470, BP1026B_I1476, BP1026B_I3135, BP1026B_I0065, BP1026B_I1359, BP1026B_I2876, BP1026B_I0261, BP1026B_I3115, BP1026B_I2871, BP1026B_I1346, BP1026B_I0270, BP1026B_I1846